Methane metabolism in Escherichia fergusonii ATCC 35469
Subsystem of Escherichia fergusonii ATCC 35469 (cgj-tang/MAMBO_MCMC_run), a genome-scale metabolic model of Escherichia fergusonii ATCC 35469. It holds 3 reactions and 9 genes.
The model file names no subsystems; reactions are grouped by the subsystem or pathway that their identifiers have in BiGG, VMH, KEGG or MetaCyc, so a group may be only a fragment of its pathway.

1. 6-phospho-3-hexuloisomerase (6P3HXI), EC 5.3.1.27
   D-arabino-6-Phospho-hex-3-ulose <=> D-Fructose 6-phosphate  (cytosol)
   Genes: g.2499.peg.2464 [g59]

2. formate dehydrogenase (FDH), EC 1.2.1.2
   Formate + NAD+ => CO2 + NADH  (cytosol)
   Genes: g.2499.peg.538 [g454] or g.2499.peg.272 [g455] or g.2499.peg.135 [g456] or g.2499.peg.3215 [g457] or g.2499.peg.3550 [g458] or g.2499.peg.3145 [g459] or g.2499.peg.3992 [g460]

3. S-(hydroxymethyl)glutathione:NADP+ oxidoreductase (SHMGTyOX), EC 1.1.1.284
   S-(hydroxymethyl)glutathione(1-) + NADP+ <=> S-formylglutathionate(1-) + H+ + NADPH  (cytosol)
   Genes: g.2499.peg.385 [g444]

Genes: g.2499.peg.2464, g.2499.peg.538, g.2499.peg.272, g.2499.peg.135, g.2499.peg.3215, g.2499.peg.3550, g.2499.peg.3145, g.2499.peg.3992, g.2499.peg.385